A KEGG organism pathway
Organism: Salmonella enterica subsp. enterica serovar Bovismorbificans (Prokaryotes > Bacteria > Enterobacteria > Salmonella)
The steps and any description are KEGG's general ones. This genome's genes are matched to them by orthology.

Reactions:
  Trinitrotoluene => 4-Hydroxylamino-2,6-dinitrotoluene. Trinitrotoluene + 2 NADPH + 2 H+ <=> 4-Hydroxylamino-2,6-dinitrotoluene + 2 NADP+ + H2O (R08014, EC 1.-.-.-). Catalysed by nitroreductase: BN855_8550; nitroreductase / dihydropteridine reductase: BN855_5700; N-ethylmaleimide reductase: nemA (BN855_14730).
  2,4-Diamino-6-nitrotoluene <=> 2,4-Diamino-6-hydroxylaminotoluene (R08034, EC 1.12.99.6). Catalysed by hydrogenase large subunit: mbhL (BN855_15790), BN855_18440, hybC (BN855_32230); hydrogenase small subunit: mbhS (BN855_15800), BN855_18430, hypO (BN855_32260).
  Trinitrotoluene => 4-Hydroxylamino-2,6-dinitrotoluene. Trinitrotoluene + 2 NADH + 2 H+ <=> 4-Hydroxylamino-2,6-dinitrotoluene + 2 NAD+ + H2O (R08017, EC 1.-.-.-). Catalysed by nitroreductase: BN855_8550; nitroreductase / dihydropteridine reductase: BN855_5700; N-ethylmaleimide reductase: nemA.
  Trinitrotoluene => 2-Hydroxylamino-4,6-dinitrotoluene. Trinitrotoluene + 2 NADH + 2 H+ <=> 2-Hydroxylamino-4,6-dinitrotoluene + 2 NAD+ + H2O (R08042, EC 1.-.-.-). Catalysed by nitroreductase: BN855_8550; nitroreductase / dihydropteridine reductase: BN855_5700; N-ethylmaleimide reductase: nemA.

The pathway described above: Nitrotoluene degradation - Salmonella enterica subsp. enterica serovar Bovismorbificans
KEGG pathway senb00633
Class: Metabolism > Xenobiotics biodegradation and metabolism
